Pathway: Phosphonate and phosphinate metabolism - Sinorhizobium meliloti BL225C
KEGG pathway smq00440
Organism: Sinorhizobium meliloti BL225C (Prokaryotes > Bacteria > Alphaproteobacteria > Sinorhizobium)
Projected from a reference pathway through KEGG orthologs, so not all of it need apply to this organism.
Only part of this genome's gene assignments is listed here.
Class: Metabolism > Metabolism of other amino acids

## Reactions
Phosphonoacetaldehyde => Phosphonoacetate. Phosphonoacetaldehyde + NAD+ + H2O <=> Phosphonoacetate + NADH + H+ (R04251, EC 1.2.1.-). Catalysed by phosphonoacetaldehyde dehydrogenase: SinmeB_3691.
Phosphonoacetate => Acetate. Phosphonoacetate + H2O <=> Acetate + Orthophosphate (R00318, EC 3.11.1.2). Catalysed by phosphonoacetate hydrolase: SinmeB_3692.
Methylphosphonate => alpha-D-Ribose 1-methylphosphonate 5-triphosphate. ATP + Methylphosphonate <=> alpha-D-Ribose 1-methylphosphonate 5-triphosphate + Adenine (R10185, EC 2.7.8.37). Catalysed by alpha-D-ribose 1-methylphosphonate 5-triphosphate synthase subunit PhnI: SinmeB_4774; alpha-D-ribose 1-methylphosphonate 5-triphosphate synthase subunit PhnG: SinmeB_4776.
alpha-D-Ribose 1-methylphosphonate 5-triphosphate => alpha-D-Ribose 1-methylphosphonate 5-phosphate. alpha-D-Ribose 1-methylphosphonate 5-triphosphate + H2O <=> alpha-D-Ribose 1-methylphosphonate 5-phosphate + Diphosphate (R10186, EC 3.6.1.63). Catalysed by alpha-D-ribose 1-methylphosphonate 5-triphosphate diphosphatase: SinmeB_3825.
